One subsystem of YL44 (AGStecher/OMM12-Resource), a genome-scale metabolic model of Akkermansia muciniphila: 7 reactions and 2 genes.

reaction | equation | compartment | EC | gene rule | PMID
L-Cysteine hydrogen-sulfide-lyase (deaminating; pyruvate-forming) | H2O + L-Cysteine → H+ + Pyruvate + NH3 + H2S | cytosol | 4.4.1.13, 4.4.1.6, 4.4.1.8 | QQR34081_1 or QQR34384_1 | -
L-Cystine L-Cysteine-lyase (deaminating) | H2O + L-Cystine ⇌ Pyruvate + NH3 + Thiocysteine | cytosol | 4.4.1.13, 4.4.1.6, 4.4.1.8 | QQR34081_1 or QQR34384_1 | -
Cystathionine L-homocysteine-lyase (deaminating) | H2O + Cystathionine → Pyruvate + NH3 + Homocysteine | cytosol | 4.4.1.13, 4.4.1.6, 4.4.1.8 | QQR34081_1 or QQR34384_1 | -
Selenocystathionine L-homocysteine-lyase (deaminating) | H2O + Selenocystathionine → Pyruvate + NH3 + Selenohomocysteine | cytosol | 4.4.1.13, 4.4.1.6, 4.4.1.8 | QQR34081_1 or QQR34384_1 | -
S-Alkyl-L-cysteine alkylthiol-lyase (deaminating) | H2O + H+ + S-Alkyl-L-cysteine → Pyruvate + NH3 + Alkyl thiol | cytosol | 4.4.1.13, 4.4.1.6, 4.4.1.8 | QQR34081_1 or QQR34384_1 | -
RS-CH2-CH(NH3+)COO- thiol-lyase (deaminating) | H2O + H+ + S-Aryl-L-cysteine → Pyruvate + NH3 + RSH | cytosol | 4.4.1.13, 4.4.1.6, 4.4.1.8 | QQR34081_1 or QQR34384_1 | -
L-cystathionine L-homocysteine-lyase (deaminating; pyruvate-forming) | H2O + (2R)-2-azaniumyl-4-{[(2R)-2-azaniumyl-2-carboxylatoethyl]sulfanyl}butanoate → Pyruvate + NH3 + Homocysteine | cytosol | 4.4.1.13, 4.4.1.6, 4.4.1.8 | QQR34081_1 or QQR34384_1 | -

Genes: QQR34081_1, QQR34384_1

Subsystem: glutathione-mediated detoxification I